Sphingoglycolipid metabolism in Saccharomyces cerevisiae
Subsystem of Lahtvee2016 - Automatically generated model for S. cerevisiae - temp38_2 (BioModels MODEL1511100029), a genome-scale metabolic model of Saccharomyces cerevisiae. It holds 20 reactions.

1. Inositol phosphosphingolipids phospholipase C (ISC1_1_OLD), EC 3.1.4.-
   H2O + phosphatidylcholines -> choline phosphate + diglycerides  (cytosol)

2. Inositol phosphosphingolipids phospholipase C (ISC1_2_1_OLD), EC 3.1.4.-
   diglycerides + inositol-phosphoryl-D-ceramide -> 1-phosphatidyl-1D-myo-inositols + D-ceramide  (cytosol)

3. Aureobasidin A resistance protein (AUR1_1_OLD)
   1-phosphatidyl-1D-myo-inositols + D-ceramide -> diglycerides + inositol-phosphoryl-D-ceramide  (cytosol)

4. Mannosyl phosphorylinositol ceramide synthase regulatory protein CSG2 (CSG2_1_OLD)
   GDP-mannose + inositol-phosphoryl-D-ceramide -> mannose-inositol-P-D-ceramide  (cytosol)

5. Inositolphosphotransferase 1 (IPT1_1_OLD), EC 2.-.-.-
   1-phosphatidyl-1D-myo-inositols + mannose-inositol-P-D-ceramide -> inositol-mannose-P-inositol-P-D-ceramide  (cytosol)

6. Inositol phosphosphingolipids phospholipase C (ISC1_3_1_OLD), EC 3.1.4.-
   H2O + inositol-phosphoryl-D-ceramide -> 1D-myo-inositol 3-phosphate + D-ceramide  (cytosol)

7. Aureobasidin A resistance protein (AUR1_2_OLD)
   1-phosphatidyl-1D-myo-inositols + P-ceramide -> diglycerides + inositol-phosphoryl-P-ceramide  (cytosol)

8. Mannosyl phosphorylinositol ceramide synthase regulatory protein CSG2 (CSG2_2_OLD)
   GDP-mannose + inositol-phosphoryl-P-ceramide -> mannose-inositol-P-P-ceramide  (cytosol)

9. Inositolphosphotransferase 1 (IPT1_2_OLD), EC 2.-.-.-
   1-phosphatidyl-1D-myo-inositols + mannose-inositol-P-P-ceramide -> inositol-mannose-P-inositol-P-P-ceramide  (cytosol)

10. Inositol phosphosphingolipids phospholipase C (ISC1_3_2_OLD), EC 3.1.4.-
   H2O + inositol-phosphoryl-P-ceramide -> 1D-myo-inositol 3-phosphate + P-ceramide  (cytosol)

11. Inositolphosphorylceramide-B C-26 hydroxylase (SCS7_OLD), EC 1.-.-.-
   NADH + O2 + P-ceramide -> NADP(+) + D-ceramide  (cytosol)

12. Serine palmitoyltransferase 1 (LCB1_OLD), EC 2.3.1.50
   palmitoyl-CoA + L-serine -> 3-dehydrosphinganine + CoA + CO2  (cytosol)

13. 3-ketodihydrosphingosine reductase TSC10 (TSC10_OLD), EC 1.1.1.102
   3-dehydrosphinganine + NADPH -> sphinganine + NADP(+)  (cytosol)

14. Sphingosine N-acyltransferase LAC1 (LAC1_1_OLD), EC 2.3.1.24
   sphinganine + C26-CoA -> CoA + D-ceramide  (cytosol)

15. Sphingoid long chain base kinase 4 (LCB4_1_OLD), EC 2.7.1.91
   ATP + sphinganine -> ADP + sphinganine 1-phosphate  (cytosol)

16. Sphingosine-1-phosphate phosphatase 1 (LCB3_1_OLD), EC 3.1.3.-
   sphinganine 1-phosphate + H2O -> sphinganine + phosphate  (cytosol)

17. Sphingolipid C4-hydroxylase SUR2 (SUR2_OLD), EC 1.-.-.-
   sphinganine + NADPH + O2 -> phytosphingosine + NADP(+) + H2O  (cytosol)

18. Sphingosine N-acyltransferase LAC1 (LAC1_2_OLD), EC 2.3.1.24
   phytosphingosine + C26-CoA -> CoA + P-ceramide  (cytosol)

19. Sphingoid long chain base kinase 4 (LCB4_2_OLD), EC 2.7.1.91
   ATP + phytosphingosine -> ADP + phytosphingosine 1-phosphate  (cytosol)

20. Sphingosine-1-phosphate phosphatase 1 (LCB3_2_OLD), EC 3.1.3.-
   phytosphingosine 1-phosphate + H2O -> phytosphingosine + phosphate  (cytosol)